Alanine, aspartate and glutamate metabolism in Roseburia hominis (metagenomic species pangenome msp_0071)
Subsystem of Gut microbiome atlas model msp_0071, a genome-scale metabolic model of Roseburia hominis (metagenomic species pangenome msp_0071). It holds 15 reactions.
The model file names no subsystems; reactions are grouped by the subsystem or pathway that their identifiers have in BiGG, VMH, KEGG or MetaCyc, so a group may be only a fragment of its pathway.

1. L-Glutamate:NADP+ oxidoreductase (deaminating) (rxn00184), EC 1.4.1.3, 1.4.1.4
   NADPH + NH3 + 2-Oxoglutarate + H+ => H2O + NADP + L-Glutamate  (cytosol)

2. L-Glutamate:ammonia ligase (ADP-forming) (rxn00187), EC 6.3.1.2
   ATP + NH3 + L-Glutamate => ADP + Phosphate + L-Glutamine + H+  (cytosol)

3. L-Glutamate:NADP+ oxidoreductase (transaminating) (rxn00085), EC 1.4.1.13
   NADPH + 2-Oxoglutarate + L-Glutamine + H+ => NADP + 2 L-Glutamate  (cytosol)

4. L-Aspartate:2-oxoglutarate aminotransferase (rxn00260), EC 2.6.1.1
   2-Oxoglutarate + L-Aspartate <=> L-Glutamate + Oxaloacetate  (cytosol)

5. 4-Aminobutanoate:2-oxoglutarate aminotransferase (rxn01204), EC 2.6.1.19
   2-Oxoglutarate + GABA <=> L-Glutamate + 4-Oxobutanoate  (cytosol)

6. L-Glutamine amidohydrolase (rxn00189), EC 3.5.1.2, 3.5.1.38, 6.3.5.5
   H2O + L-Glutamine => NH3 + L-Glutamate  (cytosol)

7. L-aspartate:L-glutamine amido-ligase (AMP-forming) (rxn00416), EC 6.3.5.4
   H2O + ATP + L-Aspartate + L-Glutamine => PPi + AMP + L-Glutamate + L-Asparagine  (cytosol)

8. L-Asparagine amidohydrolase (rxn00342), EC 3.5.1.1, 3.5.1.38
   H2O + L-Asparagine => NH3 + L-Aspartate  (cytosol)

9. L-Aspartic acid:oxygen oxidoreductase (deaminating) (rxn00262), EC 1.4.3.2, 1.4.3.16
   H2O + O2 + L-Aspartate => NH3 + H2O2 + Oxaloacetate  (cytosol)

10. L-Aspartate:ammonia ligase (AMP-forming) (rxn00340), EC 6.3.1.1
   ATP + NH3 + L-Aspartate => PPi + AMP + L-Asparagine  (cytosol)

11. L-Aspartate racemase (rxn00348), EC 5.1.1.13
   L-Aspartate <=> D-Aspartate  (cytosol)

12. L-Citrulline:L-aspartate ligase (AMP-forming) (rxn01434), EC 6.3.4.5
   ATP + L-Aspartate + Citrulline <=> PPi + AMP + L-Argininosuccinate  (cytosol)

13. N-(L-Argininosuccinate) arginie-lyase (rxn00802), EC 4.3.2.1
   L-Argininosuccinate => L-Arginine + Fumarate  (cytosol)

14. L-Glutamine:D-fructose-6-phosphate aminotransferase (hexose (rxn00555), EC 2.6.1.16
   L-Glutamine + D-fructose-6-phosphate => L-Glutamate + D-Glucosamine phosphate  (cytosol)

15. L-Alanine:glyoxylate aminotransferase (rxn00272), EC 2.6.1.44
   L-Alanine + Glyoxalate <=> Pyruvate + Glycine  (cytosol)